Path2Models BMID000000140605: Vitamin B6 metabolism
Organism: Legionella pneumophila (strain Paris)
10 reactions and 7 genes.
The model assigns no subsystems; reactions are grouped by the KEGG pathway of their KEGG reaction, so a group may be only a fragment of its pathway. Arrows are two-way because the pipeline did not curate directions.

1. Pyridoxamine:oxygen oxidoreductase (deaminating), EC 1.4.3.5
   H2O + dioxygen + pyridoxaminium(1+) ⇌ NH4(+) + hydrogen peroxide + pyridoxal  (intracellular)
   Genes: lpp0601 or lpp2078

2. Pyridoxamine-5'-phosphate:oxygen oxidoreductase (deaminating), EC 1.4.3.5
   H2O + pyridoxamine 5'-phosphate(1-) + dioxygen ⇌ NH4(+) + pyridoxal 5'-phosphate + hydrogen peroxide  (intracellular)
   Genes: lpp0601 or lpp2078

3. Pyridoxine 5-phosphate:oxygen oxidoreductase, EC 1.4.3.5
   dioxygen + pyridoxine 5'-phosphate(2-) ⇌ pyridoxal 5'-phosphate + hydrogen peroxide  (intracellular)
   Genes: lpp0601 or lpp2078

4. Pyridoxine:oxygen oxidoreductase (deaminating), EC 1.1.3.12, 1.4.3.5
   dioxygen + pyridoxine ⇌ hydrogen peroxide + pyridoxal  (intracellular)
   Genes: lpp0601 or lpp2078

5. Pyridoxine:NADP+ 4-oxidoreductase, EC 1.1.1.65
   H(+) + pyridoxal + NADPH ⇌ pyridoxine + NADP(+)  (intracellular)
   Genes: lpp0601 or lpp2078

6. NAD-dependent threonine 4-phosphate dehydrogenase, EC 1.1.1.262
   2 H(+) + NADH(2-) + (2S)-2-amino-3-oxo-4-(phosphonatooxy)butanoate ⇌ 4-(phosphonooxy)-L-threonine + NAD(+)  (intracellular)
   Genes: lpp0377

7. 4-phospho-D-erythronate:NAD+ 2-oxidoreductase, EC 1.1.1.290
   H(+) + NADH(2-) + (R)-3-hydroxy-2-oxo-4-(phosphonatoooxy)butanoate ⇌ 4-O-phosphonato-D-erythronate(3-) + NAD(+)  (intracellular)
   Genes: lpp0979

8. O-Phospho-4-hydroxy-L-threonine phospho-lyase (adding water), EC 4.2.3.1
   H2O + 4-(phosphonooxy)-L-threonine ⇌ 4-hydroxy-L-threonine + phosphate  (intracellular)
   Genes: lpp1613

9. O-Phospho-4-hydroxy-L-threonine:2-oxoglutarate aminotransferase, EC 2.6.1.52
   2-oxoglutarate + 4-(phosphonooxy)-L-threonine ⇌ (R)-3-hydroxy-2-oxo-4-(phosphonatoooxy)butanoate + L-glutamate  (intracellular)
   Genes: lpp1373

10. pyridoxine 5'-phosphate synthase, EC 2.6.99.2
   H(+) + 2 H2O + pyridoxine 5'-phosphate(2-) + phosphate ⇌ 3-ammonio-2-oxopropyl phosphate(1-) + 1-deoxy-D-xylulose 5-phosphate(2-)  (intracellular)
   Genes: lpp1008